Pathway: Metabolic pathways - Pseudomonas fluorescens SBW25 (part 5 of 10)
KEGG pathway pfs01100
Organism: Pseudomonas fluorescens SBW25 (Prokaryotes > Bacteria > other Gammaproteobacteria > Pseudomonas)
Derived from the reference map by orthology, which does not show that the pathway is active here.

## Proline degradation, proline => glutamate (module M00970, complete in this genome)
3. L-Glutamate 5-semialdehyde <=> L-Glutamate. L-Glutamate 5-semialdehyde + NADP+ + H2O <=> L-Glutamate + NADPH + H+ (R13148, EC 1.2.1.88). Catalysed by RHH-type transcriptional regulator, proline utilization regulon repressor / proline dehydrogenase / delta 1-pyrroline-5-carboxylate dehydrogenase: putA.

## GDP-L-Fuc biosynthesis, GDP-Man => GDP-L-Fuc (module M01016, complete in this genome)
1. GDP-mannose <=> GDP-4-dehydro-6-deoxy-D-mannose. GDP-mannose <=> GDP-4-dehydro-6-deoxy-D-mannose + H2O (R00888, EC 4.2.1.47). Catalysed by GDPmannose 4,6-dehydratase: PFLU_3668.
2. GDP-4-dehydro-6-deoxy-D-mannose <=> GDP-L-fucose. GDP-L-fucose + NADP+ <=> GDP-4-dehydro-6-deoxy-D-mannose + NADPH + H+ (R05692, EC 1.1.1.271). Catalysed by GDP-L-fucose synthase: PFLU_3667.

## Cobalamin biosynthesis, aerobic, uroporphyrinogen III => precorrin 2 => cobyrinate a,c-diamide (module M00925, partly present)
1. Uroporphyrinogen III <=> Precorrin 2. Reaction R03194 (PFLU_3796, PFLU_4611, PFLU_5932), as in step 6 of module M00846.
2. Precorrin 2 <=> Precorrin 3A. S-Adenosyl-L-methionine + Precorrin 2 <=> S-Adenosyl-L-homocysteine + Precorrin 3A + H+ (R03948, EC 2.1.1.130). Catalysed by precorrin-2/cobalt-factor-2 C20-methyltransferase: cobI (PFLU_0606).
3. Precorrin 3A <=> Precorrin 3B. Precorrin 3A + Oxygen + NADH + H+ <=> Precorrin 3B + NAD+ + H2O (R05217, EC 1.14.13.83). Catalysed by precorrin-3B synthase: PFLU_0604.
4. Precorrin 3B <=> Precorrin 4. S-Adenosyl-L-methionine + Precorrin 3B <=> S-Adenosyl-L-homocysteine + Precorrin 4 (R05180, EC 2.1.1.131). Catalysed by cobalt-precorrin 5A hydrolase / cobalt-factor III methyltransferase / precorrin-3B C17-methyltransferase: PFLU_0607.
5. Precorrin 4 <=> Precorrin 5. S-Adenosyl-L-methionine + Precorrin 4 <=> S-Adenosyl-L-homocysteine + Precorrin 5 (R05181, EC 2.1.1.133). Catalysed by precorrin-4/cobalt-precorrin-4 C11-methyltransferase: PFLU_2665.
6. Precorrin 5 <=> Precorrin 6X. Precorrin 6X + Acetate + S-Adenosyl-L-homocysteine <=> Precorrin 5 + S-Adenosyl-L-methionine + H2O (R05219, EC 2.1.1.152). Catalysed by precorrin-6A synthase: cobF (PFLU_2445).
7. Precorrin 6X <=> Precorrin 6Y. Precorrin 6Y + NADP+ <=> Precorrin 6X + NADPH + H+ (R05150, EC 1.3.1.54). Catalysed by precorrin-6A/cobalt-precorrin-6A reductase: cobK (PFLU_0602).
8. Precorrin 6Y <=> Precorrin 8X. 2 S-Adenosyl-L-methionine + Precorrin 6Y <=> 2 S-Adenosyl-L-homocysteine + Precorrin 8X + CO2 (R05149, EC 2.1.1.132). Catalysed by precorrin-6B C5,15-methyltransferase / cobalt-precorrin-6B C5,C15-methyltransferase: cobL (PFLU_0603).
9. Precorrin 8X <=> Hydrogenobyrinate (R05177, EC 5.4.99.61). Catalysed by precorrin-8X/cobalt-precorrin-8 methylmutase: cobH (PFLU_0605).
10. Hydrogenobyrinate <=> Hydrogenobyrinate a,c diamide. Hydrogenobyrinate + 2 L-Glutamine + 2 ATP + 2 H2O <=> Hydrogenobyrinate a,c diamide + 2 Orthophosphate + 2 L-Glutamate + 2 ADP (R05224, EC 6.3.5.9). Catalysed by cobyrinic acid a,c-diamide synthase: PFLU_4490.
11. Hydrogenobyrinate a,c diamide <=> Cob(II)yrinate a,c diamide. Hydrogenobyrinate a,c diamide + Cobalt ion + ATP + H2O <=> Cob(II)yrinate a,c diamide + Orthophosphate + ADP + H+ (R05227, EC 6.6.1.2). Catalysed by cobaltochelatase CobN: PFLU_2670.

## Cobalamin biosynthesis, anaerobic, uroporphyrinogen III => sirohydrochlorin => cobyrinate a,c-diamide (module M00924, partly present)
1. Uroporphyrinogen III <=> Precorrin 2. Reaction R03194 (PFLU_3796, PFLU_4611, PFLU_5932), as in step 6 of module M00846.
2. Precorrin 2 <=> Sirohydrochlorin. Reaction R03947 (PFLU_3796), as in step 7 of module M00846.
3. Sirohydrochlorin <=> Cobalt-sirohydrochlorin. Reaction R05807. No gene is listed for this step.
4. Cobalt-sirohydrochlorin <=> Cobalt-factor III. Cobalt-sirohydrochlorin + S-Adenosyl-L-methionine <=> Cobalt-factor III + S-Adenosyl-L-homocysteine (R05808, EC 2.1.1.151). Catalysed by precorrin-2/cobalt-factor-2 C20-methyltransferase: cobI.
5. Cobalt-factor III <=> Cobalt-precorrin 4. S-Adenosyl-L-methionine + Cobalt-factor III + Reduced acceptor <=> S-Adenosyl-L-homocysteine + Cobalt-precorrin 4 + Acceptor (R11580, EC 2.1.1.272). Catalysed by cobalt-precorrin 5A hydrolase / cobalt-factor III methyltransferase / precorrin-3B C17-methyltransferase: PFLU_0607.
6. Cobalt-precorrin 4 <=> Cobalt-precorrin 5A. Cobalt-precorrin 4 + S-Adenosyl-L-methionine <=> Cobalt-precorrin 5A + S-Adenosyl-L-homocysteine (R05810, EC 2.1.1.271). Catalysed by precorrin-4/cobalt-precorrin-4 C11-methyltransferase: PFLU_2665.
7. Cobalt-precorrin 5A <=> Cobalt-precorrin 5B. Cobalt-precorrin 5A + H2O <=> Cobalt-precorrin 5B + Acetaldehyde (R07772, EC 3.7.1.12). Catalysed by cobalt-precorrin 5A hydrolase: PFLU_2666; cobalt-precorrin 5A hydrolase / cobalt-factor III methyltransferase / precorrin-3B C17-methyltransferase: PFLU_0607.
8. Cobalt-precorrin 5B <=> Cobalt-precorrin 6. Reaction R07773. No gene is listed for this step.
9. Cobalt-precorrin 6 <=> Cobalt-dihydro-precorrin 6. Cobalt-precorrin 6 + NADH + H+ <=> Cobalt-dihydro-precorrin 6 + NAD+ (R05812, EC 1.3.1.106). Catalysed by precorrin-6A/cobalt-precorrin-6A reductase: cobK.
10. Cobalt-dihydro-precorrin 6 <=> Cobalt-precorrin 7. Cobalt-dihydro-precorrin 6 + S-Adenosyl-L-methionine <=> Cobalt-precorrin 7 + S-Adenosyl-L-homocysteine + CO2 (R07774, EC 2.1.1.196). Catalysed by precorrin-6B C5,15-methyltransferase / cobalt-precorrin-6B C5,C15-methyltransferase: cobL.
11. Cobalt-precorrin 7 <=> Cobalt-precorrin 8. Cobalt-precorrin 7 + S-Adenosyl-L-methionine <=> Cobalt-precorrin 8 + S-Adenosyl-L-homocysteine (R07775, EC 2.1.1.289). Catalysed by precorrin-6B C5,15-methyltransferase / cobalt-precorrin-6B C5,C15-methyltransferase: cobL.
12. Cobalt-precorrin 8 <=> Cobyrinate (R05814, EC 5.4.99.60). Catalysed by precorrin-8X/cobalt-precorrin-8 methylmutase: cobH.
13. Cobyrinate <=> Cob(II)yrinate a,c diamide. Cobyrinate + 2 L-Glutamine + 2 ATP + 2 H2O <=> Cob(II)yrinate a,c diamide + 2 L-Glutamate + 2 ADP + 2 Orthophosphate (R05815, EC 6.3.5.11). Catalysed by cobyrinic acid a,c-diamide synthase: PFLU_4490.

## KDO2-lipid A biosynthesis, Raetz pathway, LpxL-LpxM type (module M00060, partly present)
1. UDP-N-acetyl-alpha-D-glucosamine <=> UDP-3-O-(3-hydroxytetradecanoyl)-N-acetylglucosamine. (3R)-3-Hydroxytetradecanoyl-[acyl-carrier protein] + UDP-N-acetyl-alpha-D-glucosamine <=> Acyl-carrier protein + UDP-3-O-(3-hydroxytetradecanoyl)-N-acetylglucosamine (R04567, EC 2.3.1.129). Catalysed by UDP-N-acetylglucosamine acyltransferase: lpxA (PFLU_1282).
2. UDP-3-O-(3-hydroxytetradecanoyl)-N-acetylglucosamine <=> UDP-3-O-(3-hydroxytetradecanoyl)-D-glucosamine. UDP-3-O-(3-hydroxytetradecanoyl)-N-acetylglucosamine + H2O <=> UDP-3-O-(3-hydroxytetradecanoyl)-D-glucosamine + Acetate (R04587, EC 3.5.1.108). Catalysed by UDP-3-O-[3-hydroxymyristoyl] N-acetylglucosamine deacetylase: lpxC (PFLU_0953).
3. UDP-3-O-(3-hydroxytetradecanoyl)-D-glucosamine <=> UDP-2,3-bis(3-hydroxytetradecanoyl)glucosamine. UDP-3-O-(3-hydroxytetradecanoyl)-D-glucosamine + (3R)-3-Hydroxytetradecanoyl-[acyl-carrier protein] <=> UDP-2,3-bis(3-hydroxytetradecanoyl)glucosamine + Acyl-carrier protein (R04550, EC 2.3.1.191). Catalysed by UDP-3-O-[3-hydroxymyristoyl] glucosamine N-acyltransferase: lpxD (PFLU_1280).
4. UDP-2,3-bis(3-hydroxytetradecanoyl)glucosamine <=> Lipid X. UDP-2,3-bis(3-hydroxytetradecanoyl)glucosamine + H2O <=> UMP + Lipid X (R04549, EC 3.6.1.54). Catalysed by UDP-2,3-diacylglucosamine hydrolase: PFLU_3874.
5. UDP-2,3-bis(3-hydroxytetradecanoyl)glucosamine + Lipid X <=> Lipid A disaccharide. UDP-2,3-bis(3-hydroxytetradecanoyl)glucosamine + Lipid X <=> UDP + Lipid A disaccharide (R04606, EC 2.4.1.182). Catalysed by lipid-A-disaccharide synthase: lpxB (PFLU_1283).
6. Lipid A disaccharide <=> 2,3,2'3'-Tetrakis(3-hydroxytetradecanoyl)-D-glucosaminyl-1,6-beta-D-glucosamine 1,4'-bisphosphate. ATP + Lipid A disaccharide <=> ADP + 2,3,2'3'-Tetrakis(3-hydroxytetradecanoyl)-D-glucosaminyl-1,6-beta-D-glucosamine 1,4'-bisphosphate (R04657, EC 2.7.1.130). Catalysed by tetraacyldisaccharide 4'-kinase: PFLU_3772.
7. 2,3,2'3'-Tetrakis(3-hydroxytetradecanoyl)-D-glucosaminyl-1,6-beta-D-glucosamine 1,4'-bisphosphate <=> 3-Deoxy-D-manno-octulosonyl-lipid IV(A). 2,3,2'3'-Tetrakis(3-hydroxytetradecanoyl)-D-glucosaminyl-1,6-beta-D-glucosamine 1,4'-bisphosphate + CMP-3-deoxy-D-manno-octulosonate <=> 3-Deoxy-D-manno-octulosonyl-lipid IV(A) + CMP (R04658, EC 2.4.99.12). Catalysed by 3-deoxy-D-manno-octulosonic-acid transferase: kdtA (PFLU_0490).
8. 3-Deoxy-D-manno-octulosonyl-lipid IV(A) <=> KDO2-lipid IVA. 3-Deoxy-D-manno-octulosonyl-lipid IV(A) + CMP-3-deoxy-D-manno-octulosonate <=> KDO2-lipid IVA + CMP (R05074, EC 2.4.99.13). Catalysed by 3-deoxy-D-manno-octulosonic-acid transferase: kdtA.
9. KDO2-lipid IVA <=> Lauroyl-KDO2-lipid IV(A). Dodecanoyl-[acyl-carrier protein] + KDO2-lipid IVA <=> Lauroyl-KDO2-lipid IV(A) + Acyl-carrier protein (R05146, EC 2.3.1.241). Catalysed by Kdo2-lipid IVA lauroyltransferase/acyltransferase: htrB (PFLU_0013), PFLU_4368.
10. Lauroyl-KDO2-lipid IV(A) <=> KDO2-lipid A. Reaction R05075. No gene is listed for this step.

## Reductive citrate cycle (Arnon-Buchanan cycle) (module M00173, partly present)
1. Acetyl-CoA <=> Pyruvate. Reaction R01196 or R10866. No gene is listed for this step.
2. Pyruvate <=> Phosphoenolpyruvate. ATP + Pyruvate + H2O <=> AMP + Phosphoenolpyruvate + Orthophosphate (R00199, EC 2.7.9.2). Catalysed by pyruvate, water dikinase: PFLU_4620.
3. Phosphoenolpyruvate <=> Oxaloacetate. Orthophosphate + Oxaloacetate <=> H2O + Phosphoenolpyruvate + CO2 (R00345, EC 4.1.1.31). Catalysed by phosphoenolpyruvate carboxylase: ppc (PFLU_1239).
  Alternative to steps 2-3: Pyruvate <=> Oxaloacetate. ATP + Pyruvate + HCO3- <=> ADP + Orthophosphate + Oxaloacetate (R00344, EC 6.4.1.1). Catalysed by pyruvate carboxylase subunit A: accC (PFLU_6071); pyruvate carboxylase subunit B: oadA (PFLU_6070).
4. Oxaloacetate <=> (S)-Malate. Reaction R00342. No gene is listed for this step.
5. (S)-Malate <=> Fumarate. Reaction R01082 (PFLU_4952, fumC1, PFLU_4314), as in step 9 of module M00009.
6. Fumarate <=> Succinate. Reaction R02164 (sdhA, sdhB, sdhC, PFLU_1817), as in step 8 of module M00009.
7. Succinate <=> Succinyl-CoA. Reaction R00405 (sucD, sucC), as in step 7 of module M00009.
8. Succinyl-CoA <=> 2-Oxoglutarate. Reaction R01197. No gene is listed for this step.
9. 2-Oxoglutarate <=> Isocitrate. Reaction R00267 (PFLU_3808, PFLU_3809), as in step 3 of module M00009.
10. Isocitrate <=> cis-Aconitate. Reaction R01900 (PFLU_3489, acnA), as in step 2 of module M00009.
11. cis-Aconitate <=> Citrate. Reaction R01325 (PFLU_3489, acnA), as in step 2 of module M00009.
12. Citrate <=> (3S)-Citryl-CoA. Reaction R01322. No gene is listed for this step.
13. (3S)-Citryl-CoA <=> Oxaloacetate + Acetyl-CoA. Reaction R00354. No gene is listed for this step.

## C5 isoprenoid biosynthesis, non-mevalonate pathway (module M00096, partly present)
1. D-Glyceraldehyde 3-phosphate + Pyruvate <=> 1-Deoxy-D-xylulose 5-phosphate. Pyruvate + D-Glyceraldehyde 3-phosphate <=> 1-Deoxy-D-xylulose 5-phosphate + CO2 (R05636, EC 2.2.1.7). Catalysed by 1-deoxy-D-xylulose-5-phosphate synthase: dxs (PFLU_5462).
2. 1-Deoxy-D-xylulose 5-phosphate <=> 2-C-Methyl-D-erythritol 4-phosphate. 2-C-Methyl-D-erythritol 4-phosphate + NADP+ <=> 1-Deoxy-D-xylulose 5-phosphate + NADPH + H+ (R05688, EC 1.1.1.267). Catalysed by 1-deoxy-D-xylulose-5-phosphate reductoisomerase: dxr (PFLU_1276).
3. 2-C-Methyl-D-erythritol 4-phosphate <=> 4-(Cytidine 5'-diphospho)-2-C-methyl-D-erythritol. 2-C-Methyl-D-erythritol 4-phosphate + CTP <=> 4-(Cytidine 5'-diphospho)-2-C-methyl-D-erythritol + Diphosphate (R05633, EC 2.7.7.60). Catalysed by 2-C-methyl-D-erythritol 4-phosphate cytidylyltransferase: ispD (PFLU_1293).
4. 4-(Cytidine 5'-diphospho)-2-C-methyl-D-erythritol <=> 2-Phospho-4-(cytidine 5'-diphospho)-2-C-methyl-D-erythritol. 4-(Cytidine 5'-diphospho)-2-C-methyl-D-erythritol + ATP <=> 2-Phospho-4-(cytidine 5'-diphospho)-2-C-methyl-D-erythritol + ADP (R05634, EC 2.7.1.148). Catalysed by 4-diphosphocytidyl-2-C-methyl-D-erythritol kinase: ispE (PFLU_0733).
5. 2-Phospho-4-(cytidine 5'-diphospho)-2-C-methyl-D-erythritol <=> 2-C-Methyl-D-erythritol 2,4-cyclodiphosphate. 2-Phospho-4-(cytidine 5'-diphospho)-2-C-methyl-D-erythritol <=> 2-C-Methyl-D-erythritol 2,4-cyclodiphosphate + CMP (R05637, EC 4.6.1.12). Catalysed by 2-C-methyl-D-erythritol 2,4-cyclodiphosphate synthase: ispF (PFLU_1297).
6. 2-C-Methyl-D-erythritol 2,4-cyclodiphosphate <=> 1-Hydroxy-2-methyl-2-butenyl 4-diphosphate. 2-C-Methyl-D-erythritol 2,4-cyclodiphosphate + 2 Reduced ferredoxin <=> 1-Hydroxy-2-methyl-2-butenyl 4-diphosphate + H2O + 2 Oxidized ferredoxin (R08689, EC 1.17.7.1). Catalysed by (E)-4-hydroxy-3-methylbut-2-enyl-diphosphate synthase: PFLU_5057. Alternatively: 1-Hydroxy-2-methyl-2-butenyl 4-diphosphate + H2O + Oxidized flavodoxin <=> 2-C-Methyl-D-erythritol 2,4-cyclodiphosphate + Reduced flavodoxin (R10859, EC 1.17.7.3). Catalysed by (E)-4-hydroxy-3-methylbut-2-enyl-diphosphate synthase: PFLU_5057.
7. 1-Hydroxy-2-methyl-2-butenyl 4-diphosphate <=> Isopentenyl diphosphate. 1-Hydroxy-2-methyl-2-butenyl 4-diphosphate + 2 Reduced ferredoxin + 2 H+ <=> Isopentenyl diphosphate + 2 Oxidized ferredoxin + H2O (R05884, EC 1.17.7.4). Catalysed by 4-hydroxy-3-methylbut-2-en-1-yl diphosphate reductase: ispH (PFLU_0771).
8. Isopentenyl diphosphate <=> Dimethylallyl diphosphate. Reaction R01123. No gene is listed for this step.

## Pimeloyl-ACP biosynthesis, BioC-BioH pathway, malonyl-ACP => pimeloyl-ACP (module M00572, partly present)
1. Malonyl-[acyl-carrier protein] <=> Malonyl-[acp] methyl ester. S-Adenosyl-L-methionine + Malonyl-[acyl-carrier protein] <=> S-Adenosyl-L-homocysteine + Malonyl-[acp] methyl ester (R09543, EC 2.1.1.197). Catalysed by malonyl-CoA O-methyltransferase: PFLU_5612.
2. Malonyl-[acp] methyl ester <=> 3-Ketoglutaryl-[acp] methyl ester. Malonyl-[acp] methyl ester + Malonyl-[acyl-carrier protein] <=> 3-Ketoglutaryl-[acp] methyl ester + CO2 + Acyl-carrier protein (R10115, EC 2.3.1.179, 2.3.1.41). Catalysed by 3-oxoacyl-[acyl-carrier-protein] synthase I: PFLU_0423, fabB; 3-oxoacyl-[acyl-carrier-protein] synthase II: fabF, PFLU_3108, PFLU_4703.
3. 3-Ketoglutaryl-[acp] methyl ester <=> 3-Hydroxyglutaryl-[acp] methyl ester. 3-Ketoglutaryl-[acp] methyl ester + NADPH + H+ <=> 3-Hydroxyglutaryl-[acp] methyl ester + NADP+ (R10116, EC 1.1.1.100). Catalysed by 3-oxoacyl-[acyl-carrier protein] reductase: fabG, PFLU_0654, PFLU_1075, PFLU_1076, PFLU_1988, PFLU_1989, PFLU_2093, PFLU_3067, PFLU_3194, PFLU_3283, PFLU_3528, PFLU_4646, PFLU_4705.
4. 3-Hydroxyglutaryl-[acp] methyl ester <=> Enoylglutaryl-[acp] methyl ester. 3-Hydroxyglutaryl-[acp] methyl ester <=> Enoylglutaryl-[acp] methyl ester + H2O (R10117, EC 4.2.1.59). Catalysed by 3-hydroxyacyl-[acyl-carrier-protein] dehydratase: fabZ.
5. Enoylglutaryl-[acp] methyl ester <=> Glutaryl-[acp] methyl ester. Reaction R10118. No gene is listed for this step.
6. Glutaryl-[acp] methyl ester <=> 3-Ketopimeloyl-[acp] methyl ester. Glutaryl-[acp] methyl ester + Malonyl-[acyl-carrier protein] <=> 3-Ketopimeloyl-[acp] methyl ester + CO2 + Acyl-carrier protein (R10119, EC 2.3.1.179, 2.3.1.41). Catalysed by 3-oxoacyl-[acyl-carrier-protein] synthase I: PFLU_0423, fabB; 3-oxoacyl-[acyl-carrier-protein] synthase II: fabF, PFLU_3108, PFLU_4703.
7. 3-Ketopimeloyl-[acp] methyl ester <=> 3-Hydroxypimeloyl-[acp] methyl ester. 3-Ketopimeloyl-[acp] methyl ester + NADPH + H+ <=> 3-Hydroxypimeloyl-[acp] methyl ester + NADP+ (R10120, EC 1.1.1.100). Catalysed by 3-oxoacyl-[acyl-carrier protein] reductase: fabG, PFLU_0654, PFLU_1075, PFLU_1076, PFLU_1988, PFLU_1989, PFLU_2093, PFLU_3067, PFLU_3194, PFLU_3283, PFLU_3528, PFLU_4646, PFLU_4705.
8. 3-Hydroxypimeloyl-[acp] methyl ester <=> Enoylpimeloyl-[acp] methyl ester. 3-Hydroxypimeloyl-[acp] methyl ester <=> Enoylpimeloyl-[acp] methyl ester + H2O (R10121, EC 4.2.1.59). Catalysed by 3-hydroxyacyl-[acyl-carrier-protein] dehydratase: fabZ.
9. Enoylpimeloyl-[acp] methyl ester <=> Pimeloyl-[acyl-carrier protein] methyl ester. Reaction R10122. No gene is listed for this step.
10. Pimeloyl-[acyl-carrier protein] methyl ester <=> Pimeloyl-[acyl-carrier protein]. Pimeloyl-[acyl-carrier protein] methyl ester + H2O <=> Pimeloyl-[acyl-carrier protein] + Methanol (R09725, EC 3.1.1.85). Catalysed by pimeloyl-[acyl-carrier protein] methyl ester esterase: PFLU_5613.

## Thiamine biosynthesis, prokaryotes, AIR (+ DXP/glycine) => TMP/TPP (module M00895, partly present)
1. Sulfur-carrier protein <=> Adenylyl-[sulfur-carrier protein]. Reaction R07459. No gene is listed for this step.
2. Adenylyl-[sulfur-carrier protein] <=> Thiocarboxy-[sulfur-carrier protein]. [Enzyme]-S-sulfanylcysteine + Adenylyl-[sulfur-carrier protein] + Reduced acceptor <=> AMP + Thiocarboxy-[sulfur-carrier protein] + [Enzyme]-cysteine + Acceptor (R07461, EC 2.8.1.4). Catalysed by tRNA uracil 4-sulfurtransferase: thiI (PFLU_0349).
3. New starting compound: Glycine <=> Iminoglycine. Glycine + Oxygen <=> Iminoglycine + Hydrogen peroxide (R07463, EC 1.4.3.19). Catalysed by glycine oxidase: PFLU_0777, PFLU_1775.
4. 1-Deoxy-D-xylulose 5-phosphate + Iminoglycine + Thiocarboxy-[sulfur-carrier protein] <=> 2-[(2R,5Z)-2-Carboxy-4-methylthiazol-5(2H)-ylidene]ethyl phosphate. 1-Deoxy-D-xylulose 5-phosphate + Iminoglycine + Thiocarboxy-[sulfur-carrier protein] <=> 2-[(2R,5Z)-2-Carboxy-4-methylthiazol-5(2H)-ylidene]ethyl phosphate + Sulfur-carrier protein + 2 H2O (R10247, EC 2.8.1.10). Catalysed by thiazole synthase: thiG (PFLU_5773).
5. 2-[(2R,5Z)-2-Carboxy-4-methylthiazol-5(2H)-ylidene]ethyl phosphate <=> 2-(2-Carboxy-4-methylthiazol-5-yl)ethyl phosphate. Reaction R09977. No gene is listed for this step.
6. New starting compound: Aminoimidazole ribotide <=> 4-Amino-2-methyl-5-(phosphooxymethyl)pyrimidine. Aminoimidazole ribotide + S-Adenosyl-L-methionine <=> 4-Amino-2-methyl-5-(phosphooxymethyl)pyrimidine + 5'-Deoxyadenosine + L-Methionine + Formate + CO (R03472, EC 4.1.99.17). Catalysed by phosphomethylpyrimidine synthase: thiC (PFLU_0492).
7. 4-Amino-2-methyl-5-(phosphooxymethyl)pyrimidine <=> 4-Amino-5-hydroxymethyl-2-methylpyrimidine diphosphate. ATP + 4-Amino-2-methyl-5-(phosphooxymethyl)pyrimidine <=> ADP + 4-Amino-5-hydroxymethyl-2-methylpyrimidine diphosphate (R04509, EC 2.7.4.7). Catalysed by hydroxymethylpyrimidine/phosphomethylpyrimidine kinase: PFLU_5399.
8. 4-Amino-5-hydroxymethyl-2-methylpyrimidine diphosphate + 2-(2-Carboxy-4-methylthiazol-5-yl)ethyl phosphate <=> Thiamin monophosphate. 4-Amino-5-hydroxymethyl-2-methylpyrimidine diphosphate + 2-(2-Carboxy-4-methylthiazol-5-yl)ethyl phosphate <=> Thiamin monophosphate + Diphosphate + CO2 (R10712, EC 2.5.1.3). Catalysed by thiamine-phosphate pyrophosphorylase: PFLU_5400.
9. Thiamin monophosphate <=> Thiamin diphosphate. ATP + Thiamin monophosphate <=> ADP + Thiamin diphosphate (R00617, EC 2.7.4.16). Catalysed by thiamine-monophosphate kinase: thiL (PFLU_5468).

## De novo pyrimidine biosynthesis, glutamine (+ PRPP) => UMP (module M00051, partly present)
1. L-Glutamine <=> Carbamoyl phosphate. 2 ATP + L-Glutamine + HCO3- + H2O <=> 2 ADP + Orthophosphate + L-Glutamate + Carbamoyl phosphate (R00575, EC 6.3.5.5). Catalysed by carbamoyl-phosphate synthase large subunit: PFLU_5265; carbamoyl-phosphate synthase small subunit: carA (PFLU_5266).
2. Carbamoyl phosphate <=> N-Carbamoyl-L-aspartate. Carbamoyl phosphate + L-Aspartate <=> Orthophosphate + N-Carbamoyl-L-aspartate (R01397, EC 2.1.3.2). Catalysed by aspartate carbamoyltransferase catalytic subunit: pyrB (PFLU_5758).
3. N-Carbamoyl-L-aspartate <=> (S)-Dihydroorotate. (S)-Dihydroorotate + H2O <=> N-Carbamoyl-L-aspartate (R01993, EC 3.5.2.3). Catalysed by dihydroorotase: pyrC (PFLU_1154), pyrC (PFLU_5759), PFLU_6094.
4. (S)-Dihydroorotate <=> Orotate. (S)-Dihydroorotate + Quinone <=> Orotate + Hydroquinone (R01868, EC 1.3.5.2). Catalysed by dihydroorotate dehydrogenase: PFLU_4603.
5. Orotate + 5-Phospho-alpha-D-ribose 1-diphosphate <=> Orotidine 5'-phosphate. Orotidine 5'-phosphate + Diphosphate <=> Orotate + 5-Phospho-alpha-D-ribose 1-diphosphate (R01870, EC 2.4.2.10). Catalysed by orotate phosphoribosyltransferase: pyrE (PFLU_5988).
6. Orotidine 5'-phosphate <=> UMP. Orotidine 5'-phosphate <=> UMP + CO2 (R00965, EC 4.1.1.23). Catalysed by orotidine-5'-phosphate decarboxylase: pyrF (PFLU_1851).

## Lysine degradation, bacteria, L-lysine => D-lysine => succinate (module M00960, partly present)
1. L-Lysine <=> D-Lysine (R00460, EC 5.1.1.10). Catalysed by amino-acid racemase: PFLU_3010.
2. D-Lysine <=> 6-Amino-2-oxohexanoate. Reaction R13034. No gene is listed for this step.
3. 6-Amino-2-oxohexanoate <=> Delta1-Piperideine-2-carboxylate. 6-Amino-2-oxohexanoate <=> Delta1-Piperideine-2-carboxylate + H2O (R04175). Non-enzymatic.
4. Delta1-Piperideine-2-carboxylate <=> L-Pipecolate. L-Pipecolate + NADP+ <=> Delta1-Piperideine-2-carboxylate + NADPH + H+ (R02203, EC 1.5.1.21). Catalysed by delta1-piperideine-2-carboxylate reductase: PFLU_2704.
5. L-Pipecolate <=> (S)-2,3,4,5-Tetrahydropyridine-2-carboxylate. (S)-2,3,4,5-Tetrahydropyridine-2-carboxylate <=> L-Pipecolate (R08414). Catalysed by L-pipecolate oxidase: PFLU_0550.
6. (S)-2,3,4,5-Tetrahydropyridine-2-carboxylate <=> L-2-Aminoadipate 6-semialdehyde. Reaction R02317. No gene is listed for this step.
7. L-2-Aminoadipate 6-semialdehyde <=> L-2-Aminoadipate (R13037). Catalysed by L-aminoadipate-semialdehyde dehydrogenase: PFLU_0549.
8. L-2-Aminoadipate <=> 2-Oxoadipate. L-2-Aminoadipate + 2-Oxoglutarate <=> 2-Oxoadipate + L-Glutamate (R01939, EC 2.6.1.39). Catalysed by 2-aminoadipate transaminase: PFLU_4353; 2-aminoadipate transaminase: PFLU_5130.
9. 2-Oxoadipate <=> (R)-2-Hydroxyglutarate. 2-Oxoadipate + Oxygen <=> (R)-2-Hydroxyglutarate + CO2 (R13011, EC 1.13.11.93). Catalysed by 2-oxoadipate dioxygenase/decarboxylase: PFLU_3597.
10. (R)-2-Hydroxyglutarate <=> 2-Oxoglutarate. Reaction R13036. No gene is listed for this step.
11. 2-Oxoglutarate <=> Succinate. Reaction R12216. No gene is listed for this step.

## NAD biosynthesis, tryptophan => quinolinate => NAD (module M00912, partly present)
1. L-Tryptophan <=> L-Formylkynurenine. L-Tryptophan + Oxygen <=> L-Formylkynurenine (R00678, EC 1.13.11.11). Catalysed by tryptophan 2,3-dioxygenase: PFLU_5198.
2. L-Formylkynurenine <=> L-Kynurenine. L-Formylkynurenine + H2O <=> Formate + L-Kynurenine (R01959, EC 3.5.1.9). Catalysed by arylformamidase: PFLU_5199.
3. L-Kynurenine <=> 3-Hydroxy-L-kynurenine. Reaction R01960. No gene is listed for this step.
4. 3-Hydroxy-L-kynurenine <=> 3-Hydroxyanthranilate. 3-Hydroxy-L-kynurenine + H2O <=> 3-Hydroxyanthranilate + L-Alanine (R02668, EC 3.7.1.3). Catalysed by kynureninase: PFLU_5188.
5. 3-Hydroxyanthranilate <=> 2-Amino-3-carboxymuconate semialdehyde. Reaction R02665. No gene is listed for this step.
6. 2-Amino-3-carboxymuconate semialdehyde <=> Quinolinate. Quinolinate + H2O <=> 2-Amino-3-carboxymuconate semialdehyde (R04293). Non-enzymatic.
7. Quinolinate <=> Nicotinate D-ribonucleotide. Reaction R03348 (nadC), as in step 3 of module M00115.
8. Nicotinate D-ribonucleotide <=> Deamino-NAD+. Reaction R03005 (PFLU_5426), as in step 4 of module M00115.
9. Deamino-NAD+ <=> NAD+. Reaction R00189 (nadE), as in step 5 of module M00115.

## Formaldehyde assimilation, serine pathway (module M00346, partly present)
1. Glycine <=> L-Serine. Reaction R00945 (glyA), as in step 4 of module M00975.
2. L-Serine <=> Hydroxypyruvate. Reaction R00588. No gene is listed for this step.
3. Hydroxypyruvate <=> D-Glycerate. D-Glycerate + NAD+ <=> Hydroxypyruvate + NADH + H+ (R01388, EC 1.1.1.29, 1.1.1.81). Catalysed by glycerate dehydrogenase: hprA (PFLU_0920); glyoxylate/hydroxypyruvate/2-ketogluconate reductase: tkrA (PFLU_0968); glyoxylate/hydroxypyruvate reductase: PFLU_4037.
4. D-Glycerate <=> 2-Phospho-D-glycerate. D-Glycerate + ATP <=> 2-Phospho-D-glycerate + ADP (R08572, EC 2.7.1.165). Catalysed by glycerate 2-kinase: PFLU_3004; glycerate 2-kinase: PFLU_1800.
5. 2-Phospho-D-glycerate <=> Phosphoenolpyruvate. Reaction R00658 (eno1, eno), as in step 2 of module M00003.
6. Phosphoenolpyruvate <=> Oxaloacetate. Reaction R00345 (ppc), as in step 3 of module M00173.
7. Oxaloacetate <=> (S)-Malate. Reaction R00342. No gene is listed for this step.
8. (S)-Malate <=> L-Malyl-CoA. Reaction R01256. No gene is listed for this step.
9. L-Malyl-CoA <=> Glyoxylate. Reaction R00473. No gene is listed for this step.
10. Glyoxylate <=> Glycine. Reaction R00588. No gene is listed for this step.

## Glyoxylate cycle (module M00012, partly present)
1. Acetyl-CoA + Oxaloacetate <=> Citrate. Reaction R00351 (gltA, PFLU_4631), as in step 1 of module M00009.
2. Citrate <=> cis-Aconitate. Reaction R01325 (PFLU_3489, acnA), as in step 2 of module M00009.
3. cis-Aconitate <=> Isocitrate. Reaction R01900 (PFLU_3489, acnA), as in step 2 of module M00009.
4. Isocitrate <=> Glyoxylate. Isocitrate <=> Succinate + Glyoxylate (R00479, EC 4.1.3.1). Catalysed by isocitrate/methylisocitrate lyase: PFLU_3817.
5. Acetyl-CoA + Glyoxylate <=> (S)-Malate. (S)-Malate + CoA <=> Acetyl-CoA + H2O + Glyoxylate (R00472, EC 2.3.3.9). Catalysed by malate synthase: glcB (PFLU_5623).
6. (S)-Malate <=> Oxaloacetate. Reaction R00342. No gene is listed for this step.

## Purine degradation, xanthine => urea (module M00546, partly present)
1. Xanthine <=> Urate. Reaction R02103 (PFLU_5348, PFLU_5349, PFLU_4592, PFLU_4593, PFLU_5350), as in step 7 of module M00958.
2. Urate <=> 5-Hydroxyisourate. Reaction R02106 or R09514. No gene is listed for this step.
3. 5-Hydroxyisourate <=> 5-Hydroxy-2-oxo-4-ureido-2,5-dihydro-1H-imidazole-5-carboxylate. 5-Hydroxyisourate + H2O <=> 5-Hydroxy-2-oxo-4-ureido-2,5-dihydro-1H-imidazole-5-carboxylate (R06601, EC 3.5.2.17). Catalysed by 5-hydroxyisourate hydrolase: PFLU_0193, PFLU_4358.
4. 5-Hydroxy-2-oxo-4-ureido-2,5-dihydro-1H-imidazole-5-carboxylate <=> (S)-Allantoin. 5-Hydroxy-2-oxo-4-ureido-2,5-dihydro-1H-imidazole-5-carboxylate <=> (S)-Allantoin + CO2 (R06604, EC 4.1.1.97). Catalysed by 2-oxo-4-hydroxy-4-carboxy-5-ureidoimidazoline decarboxylase: PFLU_4360.
5. (S)-Allantoin <=> Allantoate. (S)-Allantoin + H2O <=> Allantoate (R02425, EC 3.5.2.5). Catalysed by allantoinase: PFLU_4359.
6. Allantoate <=> Urea. Allantoate + H2O <=> (S)-Ureidoglycolate + Urea (R02422, EC 3.5.3.4). Catalysed by allantoicase: PFLU_4361.

## Und-P-alpha-L-Ara4N biosynthesis, UDP-Glc => UDP-L-Ara4FN => Und-P-alpha-L-Ara4N (module M00761, partly present)
1. UDP-glucose <=> UDP-glucuronate. UDP-glucose + H2O + 2 NAD+ <=> UDP-glucuronate + 2 NADH + 2 H+ (R00286, EC 1.1.1.22). Catalysed by UDPglucose 6-dehydrogenase: PFLU_3036, udg (PFLU_3676).
2. UDP-glucuronate <=> UDP-L-Ara4O. UDP-glucuronate + NAD+ <=> UDP-L-Ara4O + CO2 + NADH + H+ (R07658, EC 1.1.1.305). Catalysed by UDP-4-amino-4-deoxy-L-arabinose formyltransferase / UDP-glucuronic acid dehydrogenase (UDP-4-keto-hexauronic acid decarboxylating): PFLU_3041.
3. UDP-L-Ara4O <=> UDP-L-Ara4N. Reaction R07659. No gene is listed for this step.
4. UDP-L-Ara4N <=> UDP-L-Ara4FN. 10-Formyltetrahydrofolate + UDP-L-Ara4N <=> Tetrahydrofolate + UDP-L-Ara4FN (R07660, EC 2.1.2.13). Catalysed by UDP-4-amino-4-deoxy-L-arabinose formyltransferase / UDP-glucuronic acid dehydrogenase (UDP-4-keto-hexauronic acid decarboxylating): PFLU_3041.
5. UDP-L-Ara4FN <=> Undecaprenyl phosphate alpha-L-Ara4FN. UDP-L-Ara4FN + di-trans,poly-cis-Undecaprenyl phosphate <=> Undecaprenyl phosphate alpha-L-Ara4FN + UDP (R07661, EC 2.4.2.53). Catalysed by undecaprenyl-phosphate 4-deoxy-4-formamido-L-arabinose transferase: PFLU_3042.
6. Undecaprenyl phosphate alpha-L-Ara4FN <=> Undecaprenyl phosphate alpha-L-Ara4N. Undecaprenyl phosphate alpha-L-Ara4FN + H2O <=> Undecaprenyl phosphate alpha-L-Ara4N + Formate (R07662, EC 3.5.1.-). Catalysed by undecaprenyl phosphate-alpha-L-ara4FN deformylase: PFLU_3040.

## Trehalose biosynthesis, D-glucose-1P => trehalose (module M00565, partly present)
1. D-Glucose 1-phosphate <=> ADP-glucose. Reaction R00948. No gene is listed for this step.
2. ADP-glucose <=> Amylose. ADP-glucose + Amylose <=> ADP + Amylose (R02421, EC 2.4.1.21). Catalysed by starch synthase: PFLU_3364.
3. Amylose <=> Starch (R02110, EC 2.4.1.18). Catalysed by 1,4-alpha-glucan branching enzyme: PFLU_2763.
4. Starch <=> Maltodextrin. Starch + n H2O <=> (n+1) Maltodextrin (R11261, EC 3.2.1.68). Catalysed by isoamylase: PFLU_3369.
5. Maltodextrin <=> 1-alpha-D-[(1->4)-alpha-D-Glucosyl](n-1)-alpha-D-glucopyranoside (R01824, EC 5.4.99.15). Catalysed by (1->4)-alpha-D-glucan 1-alpha-D-glucosylmutase: PFLU_3367.
6. 1-alpha-D-[(1->4)-alpha-D-Glucosyl](n-1)-alpha-D-glucopyranoside <=> alpha,alpha-Trehalose. 1-alpha-D-[(1->4)-alpha-D-Glucosyl](n-1)-alpha-D-glucopyranoside + H2O <=> alpha,alpha-Trehalose + Maltodextrin (R11256, EC 3.2.1.141). Catalysed by maltooligosyltrehalose trehalohydrolase: PFLU_3365.

## ADP-LDmanHep biosynthesis, sedoheptulose-7P => ADP-LDmanHep (module M00064, partly present)
1. Sedoheptulose 7-phosphate <=> D-glycero-beta-D-manno-Heptose 7-phosphate (R05645, EC 5.3.1.28). Catalysed by D-sedoheptulose 7-phosphate isomerase: diaA (PFLU_0933).
2. D-glycero-beta-D-manno-Heptose 7-phosphate <=> D-glycero-beta-D-manno-Heptose 1,7-bisphosphate. ATP + D-glycero-beta-D-manno-Heptose 7-phosphate <=> ADP + D-glycero-beta-D-manno-Heptose 1,7-bisphosphate (R05646, EC 2.7.1.167). Catalysed by D-beta-D-heptose 7-phosphate kinase / D-beta-D-heptose 1-phosphate adenosyltransferase: hldE (PFLU_0482).
